mycolate biosynthesis in an organism or community that the file does not name
Subsystem of filtered-Reactions.tbl (DriesClose/Validation-PaRMMoSaHN), a genome-scale metabolic model of an organism or community that the file does not name. It holds 53 reactions and 6 genes.

- ATP + H2CO3 + Propionyl-CoA => H+ + ADP + Phosphate + D-methylmalonyl-CoA in the cytosol. Propanoyl-CoA:carbon-dioxide ligase (ADP-forming) (EC 6.4.1.3), encoded by OCPOBL_06145.
- H+ + NADH + But-2-enoyl-[acyl-carrier protein] => NAD + Butyryl-ACP in the cytosol. Butyryl-[acyl-carrier protein]:malonyl-CoA C-acyltransferase(decarboxylating, oxoacyl- and enoyl-reducing) (EC 2.3.1.86), encoded by OCPOBL_03320 or OCPOBL_08960.
- H+ + Butyryl-ACP + Malonyl-acyl-carrierprotein- => CO2 + 3-Oxohexanoyl-[acp] + ACP in the cytosol. butyryl-[acyl-carrier protein]:malonyl-[acyl-carrier-protein] C-acyltransferase (decarboxylating) (EC 2.3.1.179, 2.3.1.41), encoded by OCPOBL_03320 or OCPOBL_03330 or OCPOBL_08960 or OCPOBL_12785.
- NADP + D-3-Hydroxyhexanoyl-[acp] <=> H+ + NADPH + 3-Oxohexanoyl-[acp] in the cytosol. (3R)-3-Hydroxyhexanoyl-[acyl-carrier-protein]:NADP+ oxidoreductase (EC 2.3.1.86), encoded by OCPOBL_03320 or OCPOBL_08960.
- Acetyl-CoA + ACP <=> CoA + Acetyl-ACP in the cytosol. acetyl-CoA:[acyl-carrier-protein] S-acetyltransferase (EC 2.3.1.180), encoded by OCPOBL_03320 or OCPOBL_08960 or OCPOBL_12785.
- H+ + Malonyl-acyl-carrierprotein- + Acetyl-ACP => CO2 + Acetoacetyl-ACP + ACP in the cytosol. Acyl-[acyl-carrier-protein]:malonyl-[acyl-carrier-protein] C-acyltransferase (decarboxylating) (EC 2.3.1.179, 2.3.1.41), encoded by OCPOBL_03320 or OCPOBL_03330 or OCPOBL_08960 or OCPOBL_12785.
- NADP + (R)-3-Hydroxybutanoyl-[acyl-carrier protein] <=> H+ + NADPH + Acetoacetyl-ACP in the cytosol. (3R)-3-Hydroxybutanoyl-[acyl-carrier protein]:NADP+ oxidoreductase (EC 2.3.1.86), encoded by OCPOBL_03320 or OCPOBL_08960.
- Malonyl-CoA + ACP => CoA + Malonyl-acyl-carrierprotein- in the cytosol. Malonyl-CoA:[acyl-carrier-protein] S-malonyltransferase (EC 2.3.1.39), encoded by OCPOBL_03320 or OCPOBL_08960.
- H+ + Octanoyl-ACP + Malonyl-acyl-carrierprotein- => CO2 + 3-oxodecanoyl-acp + ACP in the cytosol. Octanoyl-[acyl-carrier protein]:malonyl-[acyl-carrier-protein] C-acyltransferase (decarboxylating) (EC 2.3.1.179, 2.3.1.41), encoded by OCPOBL_03320 or OCPOBL_03330 or OCPOBL_08960 or OCPOBL_12785.
- H+ + NADPH + 3-oxodecanoyl-acp => NADP + (R)-3-Hydroxydecanoyl-[acyl-carrier protein] in the cytosol. (3R)-3-Hydroxydecanoyl-[acyl-carrier-protein]:NADP+ oxidoreductase (EC 2.3.1.86), encoded by OCPOBL_03320 or OCPOBL_08960.
- (R)-3-Hydroxydecanoyl-[acyl-carrier protein] <=> H2O + (2E)-Decenoyl-[acp] in the cytosol. (3R)-3-Hydroxybutanoyl-[acyl-carrier-protein] hydro-lyase (EC 2.3.1.86), encoded by OCPOBL_03320 or OCPOBL_08960.
- H+ + NADH + (2E)-Decenoyl-[acp] => NAD + Decanoyl-ACP in the cytosol. Decanoyl-[acyl-carrier protein]:malonyl-CoA C-acyltransferase(decarboxylating, oxoacyl- and enoyl-reducing) (EC 2.3.1.86), encoded by OCPOBL_03320 or OCPOBL_08960.
- H+ + Decanoyl-ACP + Malonyl-acyl-carrierprotein- => CO2 + 3-oxododecanoyl-acp + ACP in the cytosol. Decanoyl-[acyl-carrier protein]:malonyl-[acyl-carrier-protein] C-acyltransferase (decarboxylating) (EC 2.3.1.179, 2.3.1.41), encoded by OCPOBL_03320 or OCPOBL_03330 or OCPOBL_08960 or OCPOBL_12785.
- NADP + D-3-Hydroxydodecanoyl-[acp] <=> H+ + NADPH + 3-oxododecanoyl-acp in the cytosol. (3R)-3-Hydroxydodecanoyl-[acyl-carrier-protein]:NADP+ oxidoreductase (EC 2.3.1.86), encoded by OCPOBL_03320 or OCPOBL_08960.
- H+ + Myristoyl-ACP + Malonyl-acyl-carrierprotein- => CO2 + 3-oxohexadecanoyl-acp + ACP in the cytosol. Tetradecanoyl-[acyl-carrier protein]:malonyl-[acyl-carrier-protein] C-acyltransferase (decarboxylating) (EC 2.3.1.179, 2.3.1.41), encoded by OCPOBL_03320 or OCPOBL_03330 or OCPOBL_08960 or OCPOBL_12785.
- NADP + R-3-hydroxypalmitoyl-acyl-carrierprotein- <=> H+ + NADPH + 3-oxohexadecanoyl-acp in the cytosol. (3R)-3-Hydroxypalmitoyl-[acyl-carrier-protein]:NADP+ oxidoreductase (EC 2.3.1.86), encoded by OCPOBL_03320 or OCPOBL_08960.
- H+ + Dodecanoyl-ACP + Malonyl-acyl-carrierprotein- => CO2 + 3-oxotetradecanoyl-acp + ACP in the cytosol. dodecanoyl-[acyl-carrier-protein]:malonyl-[acyl-carrier-protein] C-acyltransferase (decarboxylating) (EC 2.3.1.179, 2.3.1.41), encoded by OCPOBL_03320 or OCPOBL_03330 or OCPOBL_08960 or OCPOBL_12785.
- NADP + HMA <=> H+ + NADPH + 3-oxotetradecanoyl-acp in the cytosol. (3R)-3-Hydroxytetradecanoyl-[acyl-carrier-protein]:NADP+ oxidoreductase (EC 2.3.1.86), encoded by OCPOBL_03320 or OCPOBL_08960.
- H+ + Hexanoyl-ACP + Malonyl-acyl-carrierprotein- => CO2 + 3-oxooctanoyl-acp + ACP in the cytosol. hexanoyl-[acyl-carrier protein]:malonyl-[acyl-carrier-protein] C-acyltransferase (decarboxylating) (EC 2.3.1.179, 2.3.1.41), encoded by OCPOBL_03320 or OCPOBL_03330 or OCPOBL_08960 or OCPOBL_12785.
- NADP + (R)-3-Hydroxyoctanoyl-[acyl-carrier protein] <=> H+ + NADPH + 3-oxooctanoyl-acp in the cytosol. (3R)-3-Hydroxyoctanoyl-[acyl-carrier-protein]:NADP+ oxidoreductase (EC 2.3.1.86), encoded by OCPOBL_03320 or OCPOBL_08960.
- H+ + Malonyl-acyl-carrierprotein- + cis-dec-3-enoyl-[acyl-carrier protein] => CO2 + ACP + 3-oxo-cis-dodec-5-enoyl-[acyl-carrier protein] in the cytosol. 3-oxoacyl-[acyl-carrier-protein] synthase (n-C12:1) (EC 2.3.1.179, 2.3.1.41), encoded by OCPOBL_03330.
- H+ + Malonyl-acyl-carrierprotein- + cis-dodec-5-enoyl-[acyl-carrier protein] => CO2 + ACP + 3-oxo-cis-myristol-7-eoyl-[acyl-carrier protein] in the cytosol. 3-oxoacyl-[acyl-carrier-protein] synthase (n-C14:1) (EC 2.3.1.179, 2.3.1.41), encoded by OCPOBL_03330.
- H+ + Malonyl-acyl-carrierprotein- + Tetradecenoyl-ACP => CO2 + ACP + 3-oxo-cis-palm-9-eoyl-[acyl-carrier protein] in the cytosol. 3-oxoacyl-[acyl-carrier-protein] synthase (n-C16:1) (EC 2.3.1.179, 2.3.1.41), encoded by OCPOBL_03330.
- H+ + Malonyl-acyl-carrierprotein- + Palmitoyl-ACP => CO2 + ACP + 3-Oxooctadecanoyl-[acyl-carrier protein] in the cytosol. 3-oxoacyl-[acyl-carrier-protein] synthase (n-C18:0) (EC 2.3.1.179, 2.3.1.41), encoded by OCPOBL_03330.
- H+ + Malonyl-acyl-carrierprotein- + Hexadecenoyl-ACP => CO2 + ACP + 3-oxo-cis-vacc-11-enoyl-[acyl-carrier protein] in the cytosol. 3-oxoacyl-[acyl-carrier-protein] synthase (n-C18:1) (EC 2.3.1.179, 2.3.1.41), encoded by OCPOBL_03330.
- 12 H+ + 8 NADPH + 4 Malonyl-acyl-carrierprotein- + Iso-C6:0 ACP => 4 CO2 + 4 H2O + 8 NADP + 4 ACP + Iso-C14:0 ACP in the cytosol. b-ketoacyl synthetase (Iso-C14:0) (EC 2.3.1.179, 2.3.1.41), encoded by OCPOBL_03330.
- 12 H+ + 8 NADPH + 4 Malonyl-acyl-carrierprotein- + Iso-C7:0 ACP => 4 CO2 + 4 H2O + 8 NADP + 4 ACP + iso-C15:0 ACP in the cytosol. b-ketoacyl synthetase (Iso-C15:0) (EC 2.3.1.179, 2.3.1.41), encoded by OCPOBL_03330.
- 15 H+ + 10 NADPH + 5 Malonyl-acyl-carrierprotein- + Fatty Acid (n-C5:0 ACP) => 5 CO2 + 5 H2O + 10 NADP + 5 ACP + pentadecanoyl-ACP (n-C15:0ACP) in the cytosol. b-ketoacyl synthetase (C15:0) (EC 2.3.1.179, 2.3.1.41), encoded by OCPOBL_03330.
- 15 H+ + 10 NADPH + 5 Malonyl-acyl-carrierprotein- + Iso-C6:0 ACP => 5 CO2 + 5 H2O + 10 NADP + 5 ACP + Iso-C16:0 ACP in the cytosol. b-ketoacyl synthetase (Iso-C16:0) (EC 2.3.1.179, 2.3.1.41), encoded by OCPOBL_03330.
- 18 H+ + 12 NADPH + 6 Malonyl-acyl-carrierprotein- + Fatty Acid (n-C5:0 ACP) => 6 CO2 + 6 H2O + 12 NADP + 6 ACP + heptadecanoyl-ACP (n-C17:0ACP) in the cytosol. b-ketoacyl synthetase (C17:0) (EC 2.3.1.179, 2.3.1.41), encoded by OCPOBL_03330.
- H+ + Malonyl-acyl-carrierprotein- => CO2 + Acetyl-ACP in the cytosol. MALONYL-ACPDECARBOX-RXN (EC 2.3.1.179, 2.3.1.41), encoded by OCPOBL_03330.
- H+ + NADH + (2E)-Dodecenoyl-[acp] => NAD + Dodecanoyl-ACP in the cytosol. Dodecanoyl-[acyl-carrier protein]:malonyl-CoA C-acyltransferase(decarboxylating, oxoacyl- and enoyl-reducing) (EC 2.3.1.86), encoded by OCPOBL_03320 or OCPOBL_08960.
- D-3-Hydroxyhexanoyl-[acp] <=> H2O + (2E)-Hexenoyl-[acp] in the cytosol. (3R)-3-Hydroxybutanoyl-[acyl-carrier-protein] hydro-lyase (EC 2.3.1.86), encoded by OCPOBL_03320 or OCPOBL_08960.
- H+ + NADH + (2E)-Hexenoyl-[acp] => NAD + Hexanoyl-ACP in the cytosol. Hexanoyl-[acyl-carrier protein]:malonyl-CoA C-acyltransferase(decarboxylating, oxoacyl- and enoyl-reducing) (EC 2.3.1.86), encoded by OCPOBL_03320 or OCPOBL_08960.
- R-3-hydroxypalmitoyl-acyl-carrierprotein- <=> H2O + (2E)-Hexadecenoyl-[acp] in the cytosol. (3R)-3-Hydroxypalmitoyl-[acyl-carrier-protein] hydro-lyase (EC 2.3.1.86), encoded by OCPOBL_03320 or OCPOBL_08960.
- H+ + NADH + (2E)-Hexadecenoyl-[acp] => NAD + hexadecanoyl-acp in the cytosol. Hexadecanoyl-[acyl-carrier protein]:malonyl-CoA C-acyltransferase(decarboxylating, oxoacyl- and enoyl-reducing) (EC 2.3.1.86), encoded by OCPOBL_03320 or OCPOBL_08960.
- H+ + NADH + (2E)-Hexadecenoyl-[acp] => NAD + Palmitoyl-ACP in the cytosol. trans hexadecenoyl-[acp] reductase (EC 1.3.1.9), no gene assigned.
- (R)-3-Hydroxyoctanoyl-[acyl-carrier protein] => H2O + (2E)-Octenoyl-[acp] in the cytosol. (3R)-3-Hydroxybutanoyl-[acyl-carrier-protein] hydro-lyase (EC 2.3.1.86), encoded by OCPOBL_03320 or OCPOBL_08960.
- H+ + NADH + (2E)-Octenoyl-[acp] => NAD + Octanoyl-ACP in the cytosol. Octanoyl-[acyl-carrier protein]:malonyl-CoA C-acyltransferase(decarboxylating, oxoacyl- and enoyl-reducing) (EC 2.3.1.86), encoded by OCPOBL_03320 or OCPOBL_08960.
- HMA <=> H2O + (2E)-Tetradecenoyl-[acp] in the cytosol. (3R)-3-Hydroxypalmitoyl-[acyl-carrier-protein] hydro-lyase (EC 2.3.1.86), encoded by OCPOBL_03320 or OCPOBL_08960.
- H+ + NADH + (2E)-Tetradecenoyl-[acp] => NAD + Myristoyl-ACP in the cytosol. Tetradecanoyl-[acyl-carrier protein]:malonyl-CoA C-acyltransferase(decarboxylating, oxoacyl- and enoyl-reducing) (EC 2.3.1.86), encoded by OCPOBL_03320 or OCPOBL_08960.
- H+ + NADH + trans-2,3-Dehydroacyl-[acyl-carrier protein] => NAD + Acyl-[acyl-carrier protein] in the cytosol. acyl-[acyl-carrier-protein]:NAD+ oxidoreductase (EC 1.3.1.9), no gene assigned.
- S-Adenosyl-L-methionine + Phospholipid olefinic fatty acid => H+ + S-Adenosyl-homocysteine + Phospholipid cyclopropane fatty acid in the cytosol. S-Adenosyl-L-methionine:unsaturated-phospholipid methyltransferase (cyclizing) (EC 2.1.1.79), encoded by OCPOBL_00305.
- H+ + NADH + (2E)-Octadecenoyl-[acp] => NAD + Stearoyl-[acyl-carrier protein] in the cytosol. rxn07579 (EC 1.3.1.9), no gene assigned.
- 2 S-Adenosyl-L-methionine + phosphatidylethanolamine dihexadec-9enoyl => 3 H+ + 2 S-Adenosyl-homocysteine + cyclopropane phosphatidylethanolamine dihexadec-9,10-cyclo-anoyl in the cytosol. cyclopropane fatty acid synthase (Phosphatidylethanolamine, n-C16:0) (EC 2.1.1.79), encoded by OCPOBL_00305.
- 2 S-Adenosyl-L-methionine + Phosphatidylglycerol dihexadec-9-enoyl => 2 H+ + 2 S-Adenosyl-homocysteine + cyclopropane phosphatidylglycerol dihexadec-9,10-cyclo-anoyl in the cytosol. cyclopropane fatty acid synthase (Phosphatidylglycerol, n-C16:0) (EC 2.1.1.79), encoded by OCPOBL_00305.
- 2 S-Adenosyl-L-methionine + phosphatidylethanolamine dioctadec-11-enoyl => 3 H+ + 2 S-Adenosyl-homocysteine + cyclopropane phosphatidylethanolamine dioctadec-11,12-cyclo-anoyl in the cytosol. cyclopropane fatty acid synthase (Phosphatidylethanolamine, n-C18:0) (EC 2.1.1.79), encoded by OCPOBL_00305.
- 2 S-Adenosyl-L-methionine + Phosphatidylglycerol dioctadec-11-enoyl => 2 H+ + 2 S-Adenosyl-homocysteine + cyclopropane phosphatidylglycerol dioctadec-11,12-cyclo-anoyl in the cytosol. cyclopropane fatty acid synthase (Phosphatidylglycerol, n-C18:0) (EC 2.1.1.79), encoded by OCPOBL_00305.
- H+ + NADH + trans-3-cis-5-dodecenoyl-[acyl-carrier protein] <=> NAD + cis-dodec-5-enoyl-[acyl-carrier protein] in the cytosol. enoyl-[acyl-carrier-protein] reductase (NADH) (n-C12:1) (EC 1.3.1.9), no gene assigned.
- H+ + NADH + trans-3-cis-7-myristoleoyl-[acyl-carrier protein] <=> NAD + Tetradecenoyl-ACP in the cytosol. enoyl-[acyl-carrier-protein] reductase (NADH) (n-C14:1) (EC 1.3.1.9), no gene assigned.
- H+ + NADH + trans-3-cis-9-palmitoleoyl-[acyl-carrier protein] <=> NAD + Hexadecenoyl-ACP in the cytosol. enoyl-[acyl-carrier-protein] reductase (NADH) (n-C16:1) (EC 1.3.1.9), no gene assigned.
- H+ + NADH + trans-3-cis-11-vacceoyl-[acyl-carrier protein] <=> NAD + Octadecenoyl-ACP in the cytosol. enoyl-[acyl-carrier-protein] reductase (NADH) (n-C18:1) (EC 1.3.1.9), no gene assigned.
- 4 H+ + ATP + H2CO3 + Butyryl-CoA => ADP + Phosphate + Ethylmalonyl-CoA in the cytosol. butanoyl-CoA:carbon-dioxide ligase (ADP-forming) (EC 6.4.1.3), encoded by OCPOBL_06145.

Genes: OCPOBL_06145, OCPOBL_03320, OCPOBL_08960, OCPOBL_03330, OCPOBL_12785, OCPOBL_00305